AGORA2 Helicobacter pylori CPY6261: Glutathione metabolism
Organism: Helicobacter pylori CPY6261
8 reactions and 5 genes.
Reactions are grouped by the subsystem they have in other AGORA2 strains.

1. (5-Glutamyl)-peptide:amino-acid 5-glutamyltransferase, EC 2.3.2.2
   L-3-Cyanoalanine + L-glutamate + H+ <-> gamma-Glutamyl-beta-cyanoalanine + H2O  (cytoplasm)
   Genes: DV55_RS07275

2. (5-Glutamyl)-peptide:amino-acid 5-glutamyltransferase, EC 2.3.2.2
   L-3-Cyanoalanine + L-glutamate + 2 H+ -> gamma-Glutamyl-3-aminopropiononitrile + CO2 + H2O  (cytoplasm)
   Genes: DV55_RS07275

3. Alanyl Aminopeptidase (Cys-Gly), EC 3.4.11.1, 3.4.11.2, 3.4.11.23, 3.4.13.-, 3.4.13.18
   L-cysteinylglycine + H2O -> L-cysteine + Glycine  (cytoplasm)
   Genes: DV55_RS08190 or DV55_RS08970

4. Gamma-Glutamylcysteine Synthetase, EC 6.3.2.2
   ATP + L-cysteine + L-glutamate -> ADP + gamma-L-Glutamyl-L-cysteine + H+ + phosphate  (cytoplasm)

5. Glutathione Synthetase, EC 6.3.2.3
   ATP + gamma-L-Glutamyl-L-cysteine + Glycine -> ADP + Reduced glutathione + H+ + phosphate  (cytoplasm)

6. Glutathione:poly(4-glutamyl-cysteinyl)glycine 4-glutamylcysteinyltransferase
   (gamma-Glutamylcysteine)n-glycine + Reduced glutathione <-> [Glu(-Cys)]n+1-Gly + Glycine  (cytoplasm)
   Genes: WP_001254512.1

7. Gamma-glutamyltransferase, EC 2.3.2.2
   L-cysteinylglycine + L-glutamate -> Reduced glutathione + H2O  (cytoplasm)
   Genes: DV55_RS07275

8. trypanothione:hydroperoxide oxidoreductase
   N1,N8-Bis(glutathionyl)spermidine + Hydroperoxide <-> H2O + ROH + Trypanothione disulfide  (cytoplasm)
   Genes: WP_000412974.1